# Nucleotide metabolism - Leptodesmis sichuanensis
KEGG pathway lsc01232
Organism: Leptodesmis sichuanensis (Prokaryotes > Bacteria > Cyanobacteriota > Leptodesmis)
Projected from a reference pathway through KEGG orthologs, so not all of it need apply to this organism.
Class: Pathway map

Guanine ribonucleotide biosynthesis, IMP => GDP,GTP (module M00050, complete in this genome):
Step 1: IMP => Xanthosine 5'-phosphate. IMP + NAD+ + H2O <=> Xanthosine 5'-phosphate + NADH + H+ (R01130, EC 1.1.1.205). Catalysed by IMP dehydrogenase: KIK02_18590.
Step 2: Xanthosine 5'-phosphate => GMP. ATP + Xanthosine 5'-phosphate + Ammonia <=> AMP + Diphosphate + GMP (R01230, EC 6.3.5.2). Catalysed by GMP synthase (glutamine-hydrolysing): guaA (KIK02_17750). Alternatively: ATP + Xanthosine 5'-phosphate + L-Glutamine + H2O <=> AMP + Diphosphate + GMP + L-Glutamate (R01231, EC 6.3.5.2). Catalysed by GMP synthase (glutamine-hydrolysing): guaA.
Step 3: GMP <=> GDP. ATP + GMP <=> ADP + GDP (R00332, EC 2.7.4.8). Catalysed by guanylate kinase: gmk (KIK02_23400).
Step 4: GDP <=> GTP. ATP + GDP <=> ADP + GTP (R00330, EC 2.7.4.6). Catalysed by nucleoside-diphosphate kinase: ndk (KIK02_08195).

Pyrimidine ribonucleotide biosynthesis, UMP => UDP/UTP,CDP/CTP (module M00052, complete in this genome):
Step 1: UMP <=> UDP. ATP + UMP <=> ADP + UDP (R00158, EC 2.7.4.22). Catalysed by uridylate kinase: pyrH (KIK02_18350).
Step 2: UDP <=> UTP. ATP + UDP <=> ADP + UTP (R00156, EC 2.7.4.6). Catalysed by nucleoside-diphosphate kinase: ndk.
Step 3: UTP => CTP. ATP + UTP + Ammonia <=> ADP + Orthophosphate + CTP (R00571, EC 6.3.4.2). Catalysed by CTP synthase: KIK02_22510. Alternatively: ATP + UTP + L-Glutamine + H2O <=> ADP + Orthophosphate + CTP + L-Glutamate (R00573, EC 6.3.4.2). Catalysed by CTP synthase: KIK02_22510.
Step 4: CTP <=> CDP. ATP + CDP <=> ADP + CTP (R00570, EC 2.7.4.6). Catalysed by nucleoside-diphosphate kinase: ndk.

Adenine ribonucleotide degradation, AMP => Urate (module M00958, complete in this genome):
Step 1: AMP => IMP. Reaction R00181. No gene is listed for this step.
Step 2: IMP => Inosine. IMP + H2O <=> Inosine + Orthophosphate (R01126, EC 3.1.3.5). Catalysed by 5'/3'-nucleotidase: surE (KIK02_14970), surE (KIK02_20985).
Step 3: From the substrate of step 1: AMP => Adenosine. AMP + H2O <=> Adenosine + Orthophosphate (R00183, EC 3.1.3.5). Catalysed by 5'/3'-nucleotidase: surE.
Step 4: Adenosine => Inosine. Adenosine + H2O <=> Inosine + Ammonia (R01560, EC 3.5.4.4). Catalysed by adenosine deaminase: KIK02_07665; purine-nucleoside/S-methyl-5'-thioadenosine phosphorylase / adenosine deaminase: pgeF (KIK02_18170).
Step 5: Inosine <=> Hypoxanthine. Inosine + Orthophosphate <=> Hypoxanthine + alpha-D-Ribose 1-phosphate (R01863, EC 2.4.2.1). Catalysed by purine-nucleoside/S-methyl-5'-thioadenosine phosphorylase / adenosine deaminase: pgeF.
Step 6: Hypoxanthine => Xanthine. Hypoxanthine + NAD+ + H2O <=> Xanthine + NADH + H+ (R01768, EC 1.17.1.4). Catalysed by xanthine dehydrogenase small subunit: xdhA (KIK02_13090); xanthine dehydrogenase large subunit: xdhB (KIK02_13080).
Step 7: Xanthine => Urate. Xanthine + NAD+ + H2O <=> Urate + NADH + H+ (R02103, EC 1.17.1.4). Catalysed by xanthine dehydrogenase small subunit: xdhA; xanthine dehydrogenase large subunit: xdhB.

Adenine ribonucleotide biosynthesis, IMP => ADP,ATP (module M00049, complete in this genome):
Step 1: IMP => N6-(1,2-Dicarboxyethyl)-AMP. GTP + IMP + L-Aspartate <=> GDP + Orthophosphate + N6-(1,2-Dicarboxyethyl)-AMP (R01135, EC 6.3.4.4). Catalysed by adenylosuccinate synthase: KIK02_07675.
Step 2: N6-(1,2-Dicarboxyethyl)-AMP => AMP. N6-(1,2-Dicarboxyethyl)-AMP <=> Fumarate + AMP (R01083, EC 4.3.2.2). Catalysed by adenylosuccinate lyase: KIK02_18855.
Step 3: AMP <=> ADP. ATP + AMP <=> 2 ADP (R00127, EC 2.7.4.3). Catalysed by adenylate kinase: KIK02_00775.
Step 4: ADP <=> ATP. ATP + NDP <=> ADP + Nucleoside triphosphate (R00331, EC 2.7.4.6). Catalysed by nucleoside-diphosphate kinase: ndk.

Guanine ribonucleotide degradation, GMP => Urate (module M00959, complete in this genome):
Step 1: GMP => Guanosine. GMP + H2O <=> Guanosine + Orthophosphate (R01227, EC 3.1.3.5). Catalysed by 5'/3'-nucleotidase: surE.
Step 2: Guanosine <=> Guanine. Guanosine + Orthophosphate <=> Guanine + alpha-D-Ribose 1-phosphate (R02147, EC 2.4.2.1). Catalysed by purine-nucleoside/S-methyl-5'-thioadenosine phosphorylase / adenosine deaminase: pgeF.
Step 3: Guanine => Xanthine. Guanine + H2O <=> Xanthine + Ammonia (R01676, EC 3.5.4.3). Catalysed by guanine deaminase: guaD (KIK02_13690).
Step 4: Xanthine => Urate. Reaction R02103 (xdhA, xdhB), as in step 7 of module M00958.

Deoxyribonucleotide biosynthesis, ADP/GDP/CDP/UDP => dATP/dGTP/dCTP/dUTP (module M00053, partly present):
Step 1: ADP => dADP. Reaction R02017. No gene is listed for this step.
Step 2: dADP <=> dATP. ATP + dADP <=> ADP + dATP (R01137, EC 2.7.4.6). Catalysed by nucleoside-diphosphate kinase: ndk.
Step 3: New starting compound: GDP => dGDP. Reaction R02019. No gene is listed for this step.
Step 4: dGDP <=> dGTP. ATP + dGDP <=> ADP + dGTP (R01857, EC 2.7.4.6). Catalysed by nucleoside-diphosphate kinase: ndk.
Step 5: New starting compound: CDP => dCDP. Reaction R02024. No gene is listed for this step.
Step 6: dCDP <=> dCTP. ATP + dCDP <=> ADP + dCTP (R02326, EC 2.7.4.6). Catalysed by nucleoside-diphosphate kinase: ndk.
Step 7: New starting compound: UDP <=> dUDP. Reaction R02018. No gene is listed for this step.
Step 8: dUDP <=> dUTP. ATP + dUDP <=> ADP + dUTP (R02331, EC 2.7.4.6). Catalysed by nucleoside-diphosphate kinase: ndk.

Further reactions:
dTMP => dTDP. ATP + dTMP <=> ADP + dTDP (R02094, EC 2.7.4.9). Catalysed by dTMP kinase: KIK02_09490.
dTDP <=> dTTP. ATP + dTDP <=> ADP + dTTP (R02093, EC 2.7.4.6). Catalysed by nucleoside-diphosphate kinase: ndk.
Adenine <=> AMP. AMP + Diphosphate <=> Adenine + 5-Phospho-alpha-D-ribose 1-diphosphate (R00190, EC 2.4.2.7). Catalysed by adenine phosphoribosyltransferase: KIK02_06470.
dGMP => Deoxyguanosine. dGMP + H2O <=> Deoxyguanosine + Orthophosphate (R01968, EC 3.1.3.5). Catalysed by 5'/3'-nucleotidase: surE.
dGMP <=> dGDP. ATP + dGMP <=> ADP + dGDP (R02090, EC 2.7.4.8). Catalysed by guanylate kinase: gmk.
Cytosine => Uracil. Cytosine + H2O <=> Uracil + Ammonia (R00974, EC 3.5.4.1). Catalysed by cytosine/creatinine deaminase: codA (KIK02_06205), KIK02_07365.
Uracil => UMP. UMP + Diphosphate <=> Uracil + 5-Phospho-alpha-D-ribose 1-diphosphate (R00966, EC 2.4.2.9). Catalysed by uracil phosphoribosyltransferase: upp (KIK02_11475), upp (KIK02_22185); pyrimidine operon attenuation protein / uracil phosphoribosyltransferase: pyrR (KIK02_20725).
UMP => Uridine. UMP + H2O <=> Uridine + Orthophosphate (R00963, EC 3.1.3.5). Catalysed by 5'/3'-nucleotidase: surE.
CMP => Cytidine. CMP + H2O <=> Cytidine + Orthophosphate (R00511, EC 3.1.3.5). Catalysed by 5'/3'-nucleotidase: surE.
CMP <=> CDP. ATP + CMP <=> ADP + CDP (R00512, EC 2.7.4.25). Catalysed by pantoate ligase / CMP/dCMP kinase: panC (KIK02_22635).
dUMP => dUDP. ATP + dUMP <=> ADP + dUDP (R02098, EC 2.7.4.9). Catalysed by dTMP kinase: KIK02_09490.
dUMP => Deoxyuridine. dUMP + H2O <=> Deoxyuridine + Orthophosphate (R02102, EC 3.1.3.5). Catalysed by 5'/3'-nucleotidase: surE.
dCMP => Deoxycytidine. dCMP + H2O <=> Deoxycytidine + Orthophosphate (R01664, EC 3.1.3.5). Catalysed by 5'/3'-nucleotidase: surE.
dCMP <=> dCDP. ATP + dCMP <=> ADP + dCDP (R01665, EC 2.7.4.25). Catalysed by pantoate ligase / CMP/dCMP kinase: panC.
dCTP => dUTP. dCTP + H2O <=> dUTP + Ammonia (R02325, EC 3.5.4.13). Catalysed by dCTP deaminase: KIK02_14625.
dTMP => Thymidine. dTMP + H2O <=> Thymidine + Orthophosphate (R01569, EC 3.1.3.5). Catalysed by 5'/3'-nucleotidase: surE.
dTTP => dTMP. dTTP + H2O <=> dTMP + Diphosphate (R11323, EC 3.6.1.-). Catalysed by nucleoside triphosphate pyrophosphatase: maf (KIK02_17315).
Adenosine <=> Adenine. Adenosine + Orthophosphate <=> Adenine + alpha-D-Ribose 1-phosphate (R01561, EC 2.4.2.1). Catalysed by purine-nucleoside/S-methyl-5'-thioadenosine phosphorylase / adenosine deaminase: pgeF.
Xanthosine 5'-phosphate => Xanthosine. Xanthosine 5'-phosphate + H2O <=> Xanthosine + Orthophosphate (R02719, EC 3.1.3.5). Catalysed by 5'/3'-nucleotidase: surE.
ATP => dATP. dATP + Thioredoxin disulfide + H2O <=> ATP + Thioredoxin (R02014, EC 1.17.4.2). Catalysed by ribonucleotide reductase, class II: nrdJ (KIK02_18800).
GTP => dGTP. dGTP + Thioredoxin disulfide + H2O <=> GTP + Thioredoxin (R02020, EC 1.17.4.2). Catalysed by ribonucleotide reductase, class II: nrdJ.
UTP => UMP. UTP + H2O <=> UMP + Diphosphate (R00662, EC 3.6.1.-). Catalysed by nucleoside triphosphate pyrophosphatase: maf.
UTP => dUTP. dUTP + Thioredoxin disulfide + H2O <=> UTP + Thioredoxin (R02023, EC 1.17.4.2). Catalysed by ribonucleotide reductase, class II: nrdJ.
CTP => CMP. CTP + H2O <=> CMP + Diphosphate (R00515, EC 3.6.1.-). Catalysed by nucleoside triphosphate pyrophosphatase: maf.
CTP => dCTP. dCTP + Thioredoxin disulfide + H2O <=> CTP + Thioredoxin (R02022, EC 1.17.4.2). Catalysed by ribonucleotide reductase, class II: nrdJ.
XTP => Xanthosine 5'-phosphate. XTP + H2O <=> Xanthosine 5'-phosphate + Diphosphate (R02720, EC 3.6.1.66). Catalysed by XTP/dITP diphosphohydrolase: rdgB (KIK02_01350).
dIDP <=> dITP. ATP + dIDP <=> ADP + dITP (R03530, EC 2.7.4.6). Catalysed by nucleoside-diphosphate kinase: ndk.
dITP => 2'-Deoxyinosine 5'-phosphate. dITP + H2O <=> 2'-Deoxyinosine 5'-phosphate + Diphosphate (R03531, EC 3.6.1.66). Catalysed by XTP/dITP diphosphohydrolase: rdgB.
2'-Deoxyinosine 5'-phosphate => Deoxyinosine. 2'-Deoxyinosine 5'-phosphate + H2O <=> Deoxyinosine + Orthophosphate (R12958, EC 3.1.3.5). Catalysed by 5'/3'-nucleotidase: surE.
IDP <=> ITP. ATP + IDP <=> ADP + ITP (R00722, EC 2.7.4.6). Catalysed by nucleoside-diphosphate kinase: ndk.
dAMP <=> dADP. ATP + dAMP <=> ADP + dADP (R01547, EC 2.7.4.3). Catalysed by adenylate kinase: KIK02_00775.
dAMP => Deoxyadenosine. dAMP + H2O <=> Deoxyadenosine + Orthophosphate (R02088, EC 3.1.3.5). Catalysed by 5'/3'-nucleotidase: surE.
Deoxyadenosine => Deoxyinosine. Deoxyadenosine + H2O <=> Deoxyinosine + Ammonia (R02556, EC 3.5.4.4). Catalysed by adenosine deaminase: KIK02_07665.

Modules complete in this genome:
Adenine ribonucleotide biosynthesis, IMP => ADP,ATP (M00049)
Guanine ribonucleotide biosynthesis, IMP => GDP,GTP (M00050)
Pyrimidine ribonucleotide biosynthesis, UMP => UDP/UTP,CDP/CTP (M00052)
Guanine ribonucleotide degradation, GMP => Urate (M00959)
Adenine ribonucleotide degradation, AMP => Urate (M00958)
